AGORA2 Escherichia coli 2846750: Thiamine metabolism
Organism: Escherichia coli 2846750
15 reactions and 23 genes.

reaction | equation | compartment | EC | gene rule | PMID
AHMMPS: 4-amino-5-hydroxymethyl-2-methylpyrimidine synthetase | 5-amino-1-(5-phospho-D-ribosyl)imidazole + Water => 4-Amino-5-hydroxymethyl-2-methylpyrimidine + glycolaldehyde + 0.5 O2 + hydrogenphosphate | cytosol | - | EC2846750_RS22090 | -
HMPK1: hydroxymethylpyrimidine kinase (ATP) | 4-Amino-5-hydroxymethyl-2-methylpyrimidine + ATP => 4-Amino-2-methyl-5-phosphomethylpyrimidine + ADP + proton | cytosol | 2.7.1.49 | EC2846750_RS11120 | -
PMPK: phosphomethylpyrimidine kinase | 4-Amino-2-methyl-5-phosphomethylpyrimidine + ATP => 2-Methyl-4-amino-5-hydroxymethylpyrimidine diphosphate + ADP | cytosol | 2.7.4.7 | 1116126.3.2173_18.peg | -
TMPPP: thiamine-phosphate diphosphorylase | 2-Methyl-4-amino-5-hydroxymethylpyrimidine diphosphate + 4-Methyl-5-(2-phosphoethyl)-thiazole + proton => Diphosphate + Thiamin monophosphate | cytosol | 2.5.1.3 | EC2846750_RS22085 | -
THMP: Thiamin Phosphatase | Water + Thiamin monophosphate => hydrogenphosphate + Thiamin | cytosol | 3.1.3.1, 3.1.3.100, 3.1.3.2 | WP_001299673.1 | -
TMK: thiamine kinase | ATP + Thiamin => ADP + proton + Thiamin monophosphate | cytosol | 2.7.1.89 | EC2846750_RS05615 or WP_001116592.1 | -
TMPK: thiamine-phosphate kinase | ATP + Thiamin monophosphate => ADP + Thiamine diphosphate | cytosol | 2.7.4.16 | WP_000742107.1 or EC2846750_RS02130 | -
TMPPP_1: Thiamine-phosphate diphosphorylase | 2-Methyl-4-amino-5-hydroxymethylpyrimidine diphosphate + 4-Methyl-5-[2-(phosphonooxy)ethyl]-1,3-thiazole-2-carboxylate + 2 proton <=> Carbon dioxide + Diphosphate + Thiamin monophosphate | cytosol | - | 1116126.3.4381_5.peg | -
TMN: thiaminase | Water + Thiamin => 4-Amino-5-hydroxymethyl-2-methylpyrimidine + 4-Methyl-5-(2-hydroxyethyl)-thiazole + proton | cytosol | 3.5.99.2 | EC2846750_RS03250 or WP_001484403.1 or WP_000766900.1 | -
HETZK: hydroxyethylthiazole kinase | 4-Methyl-5-(2-hydroxyethyl)-thiazole + ATP => 4-Methyl-5-(2-phosphoethyl)-thiazole + ADP + proton | cytosol | 2.7.1.50 | EC2846750_RS11125 or WP_001195568.1 | -
AMPMS2: 4-amino-2-methyl-5-phosphomethylpyrimidine synthetase | 5-amino-1-(5-phospho-D-ribosyl)imidazole + Water + Nicotinamide adenine dinucleotide => 4-Amino-2-methyl-5-phosphomethylpyrimidine + 2 Formate + 3 proton + Nicotinamide adenine dinucleotide - reduced | cytosol | - | - | -
AMPMS3: 4-amino-2-methyl-5-phosphomethylpyrimidine synthetase | 5-amino-1-(5-phospho-D-ribosyl)imidazole + S-Adenosyl-L-methionine => 4-Amino-2-methyl-5-phosphomethylpyrimidine + carbon monoxide + 5-Deoxyadenosine + Formate + 2 proton + L-methionine | cytosol | - | 1116126.3.4382_16.peg | -
THII: tRNA uracil 4-sulfurtransferase | Adenylyl-[ThiS protein] + S-sulfanylcysteine-[IscS protein] + Nicotinamide adenine dinucleotide phosphate - reduced <=> AMP + HS-[IscS protein] + Nicotinamide adenine dinucleotide phosphate + Thiocarboxy-[ThiS protein] | cytosol | - | 1116126.3.429_15.peg | -
DXYTST: Thiazole synthase | 1-deoxy-D-xylulose 5-phosphate + Iminoglycine + Thiocarboxy-[ThiS protein] <=> 2-[(2R,5Z)-2-Carboxy-4-methylthiazol-5(2H)-ylidene]ethyl phosphate + 2 Water + proton + [ThiS protein] | cytosol | - | 1116126.3.4378.peg | -
THZPSN: thiazole phosphate synthesis | ATP + L-cysteine + 1-deoxy-D-xylulose 5-phosphate + L-tyrosine => 4-Hydroxy-benzyl alcohol + 4-Methyl-5-(2-phosphoethyl)-thiazole + L-alanine + AMP + Carbon dioxide + Water + proton + Diphosphate | cytosol | - | (EC2846750_RS22075 or WP_001166232.1) and EC2846750_RS22080 and unknown gene and WP_000577988.1 and unknown gene and EC2846750_RS22070 | -

Genes: EC2846750_RS22090, 1116126.3.4382_16.peg, 1116126.3.4378.peg, EC2846750_RS11125, WP_001195568.1, EC2846750_RS11120, 1116126.3.2173_18.peg, 1116126.3.429_15.peg, WP_001299673.1, EC2846750_RS22075, WP_001166232.1, EC2846750_RS22080, WP_000577988.1, EC2846750_RS22070, EC2846750_RS05615, WP_001116592.1, EC2846750_RS03250, WP_001484403.1, WP_000766900.1, WP_000742107.1, EC2846750_RS02130, EC2846750_RS22085, 1116126.3.4381_5.peg